Methane metabolism - Streptococcus suis GZ1 (serotype 2)
KEGG pathway ssw00680
Organism: Streptococcus suis GZ1 (serotype 2) (Prokaryotes > Bacteria > Bacilli > Streptococcus)
Projected from a reference pathway through KEGG orthologs, so not all of it need apply to this organism.
Class: Metabolism > Energy metabolism

Methane is metabolized principally by methanotrophs and methanogens in the global carbon cycle. Methanotrophs consume methane as the only source of carbon, while methanogens produce methane as a metabolic byproduct. Methylotrophs, which are microorganisms that can obtain energy for growth by oxidizing one-carbon compounds, such as methanol and methane, are situated between methanotrophs and methanogens. Methanogens can obtain energy for growth by converting a limited number of substrates to methane under anaerobic conditions. Three types of methanogenic pathways are known: CO2 to methane, methanol to methane, and acetate to methane. Methanogens use 2-mercaptoethanesulfonate (CoM; coenzyme M) as the terminal methyl carrier in methanogenesis and have four enzymes for CoM biosynthesis. Coenzyme B-Coenzyme M heterodisulfide reductase (Hdr), requiring for the final reaction steps of methanogenic pathway, is divided into two types: cytoplasmic HdrABC in most methanogens and membrane-bound HdrED in Methanosarcina species. In methanotrophs and methyltrophs methane is oxidized to form formaldehyde, which is at the diverging point for further oxidation to CO2 for energy source and assimilation for biosynthesis. There are three pathways that convert formaldehyde to C2 or C3 compounds: serine pathway, ribulose monophosphate pathway, and xylulose monophosphate pathway. The first two pathways are found in prokaryotes and the third is found in yeast. As a special case of methylotrophs, various amines can be used as carbon sources in trimethylamine metabolism.

Serine biosynthesis, glycerate-3P => serine (module M00020, complete in this genome):
Step 1: 3-Phospho-D-glycerate => 3-Phosphonooxypyruvate. 3-Phospho-D-glycerate + NAD+ <=> 3-Phosphonooxypyruvate + NADH + H+ (R01513, EC 1.1.1.95). Catalysed by D-3-phosphoglycerate dehydrogenase / 2-oxoglutarate reductase: SSGZ1_0657.
Step 2: 3-Phosphonooxypyruvate => O-Phospho-L-serine. O-Phospho-L-serine + 2-Oxoglutarate <=> 3-Phosphonooxypyruvate + L-Glutamate (R04173, EC 2.6.1.52). Catalysed by phosphoserine aminotransferase: SSGZ1_0655.
Step 3: O-Phospho-L-serine => L-Serine. O-Phospho-L-serine + H2O <=> L-Serine + Orthophosphate (R00582, EC 3.1.3.3). Catalysed by phosphoserine phosphatase: SSGZ1_1343.

Formaldehyde assimilation, ribulose monophosphate pathway (module M00345, partly present):
Step 1: D-Ribulose 5-phosphate + Formaldehyde => D-arabino-Hex-3-ulose 6-phosphate. Reaction R05338. No gene is listed for this step.
Step 2: D-arabino-Hex-3-ulose 6-phosphate => D-Fructose 6-phosphate. Reaction R05339. No gene is listed for this step.
Step 3: D-Fructose 6-phosphate => D-Fructose 1,6-bisphosphate. ATP + D-Fructose 6-phosphate <=> ADP + D-Fructose 1,6-bisphosphate (R00756, EC 2.7.1.11). Catalysed by 6-phosphofructokinase 1: SSGZ1_0534.
Step 4: D-Fructose 1,6-bisphosphate <=> D-Glyceraldehyde 3-phosphate. D-Fructose 1,6-bisphosphate <=> Glycerone phosphate + D-Glyceraldehyde 3-phosphate (R01068, EC 4.1.2.13). Catalysed by fructose-bisphosphate aldolase, class II: SSGZ1_0309.

Further reactions:
* Glycine => L-Serine. 5,10-Methylenetetrahydrofolate + Glycine + H2O <=> Tetrahydrofolate + L-Serine (R00945, EC 2.1.2.1). Catalysed by glycine hydroxymethyltransferase: SSGZ1_0831.
* 2-Phospho-D-glycerate <=> Phosphoenolpyruvate. 2-Phospho-D-glycerate <=> Phosphoenolpyruvate + H2O (R00658, EC 4.2.1.11). Catalysed by enolase 1/2/3: SSGZ1_1335.
* Phosphoenolpyruvate => Oxaloacetate. Orthophosphate + Oxaloacetate <=> H2O + Phosphoenolpyruvate + CO2 (R00345, EC 4.1.1.31). Catalysed by phosphoenolpyruvate carboxylase: SSGZ1_0518.
* Acetate <=> Acetyl phosphate. ATP + Acetate <=> ADP + Acetyl phosphate (R00315, EC 2.7.2.1). Catalysed by acetate kinase: SSGZ1_0128.
* Acetyl phosphate <=> Acetyl-CoA. Acetyl-CoA + Orthophosphate <=> CoA + Acetyl phosphate (R00230, EC 2.3.1.8). Catalysed by phosphate acetyltransferase: SSGZ1_0934.
* L-Serine => 5,10-Methylenetetrahydromethanopterin. L-Serine + 5,6,7,8-Tetrahydromethanopterin <=> 5,10-Methylenetetrahydromethanopterin + Glycine + H2O (R09099, EC 2.1.2.1). Catalysed by glycine hydroxymethyltransferase: SSGZ1_0831.
* 2-Phospho-D-glycerate <=> 3-Phospho-D-glycerate (R01518, EC 5.4.2.11). Catalysed by 2,3-bisphosphoglycerate-dependent phosphoglycerate mutase: SSGZ1_1471.

Modules complete in this genome:
* Serine biosynthesis, glycerate-3P => serine (M00020)
